IAI1 (PaulineGHG/aucomana): 4-hydroxyphenylacetate degradation
Organism: an organism or community that the file does not name
8 reactions and 10 genes.

- (4-hydroxyphenyl)acetate + dioxygen + FADH2 → H+ + (3,4-dihydroxyphenyl)acetate + H2O + FAD in the cytosol. 4-hydroxyphenylacetate 3-monooxygenase large component, encoded by (ECIAI1_4567) or (ECIAI1_4566) or (ECIAI1_1052).
- dioxygen + (3,4-dihydroxyphenyl)acetate → H+ + 2-hydroxy-5-carboxymethylmuconate semialdehyde in the cytosol. 3,4-dihydroxyphenylacetate 2,3-dioxygenase (Homoprotocatechuate 2,3-dioxygenase), encoded by ECIAI1_4573.
- 2-hydroxy-5-carboxymethylmuconate semialdehyde + H2O + NAD+ → 2 H+ + 5-carboxymethyl-2-hydroxymuconate + NADH in the cytosol. 5-carboxymethyl-2-hydroxymuconate semialdehyde dehydrogenase, encoded by ECIAI1_4574.
- 5-carboxymethyl-2-hydroxymuconate → (3E,5R)-5-carboxy-2-oxohept-3-enedioate in the cytosol. 5-carboxymethyl-2-hydroxymuconate delta-isomerase, encoded by (ECIAI1_4572) or (ECIAI1_4575).
- (3E,5R)-5-carboxy-2-oxohept-3-enedioate + H+ → (4Z)-2-oxohept-4-enedioate + CO2 in the cytosol. 4-hydroxyphenylacetate degradation bifunctional isomerase/decarboxylase, encoded by ECIAI1_4575.
- (4Z)-2-oxohept-4-enedioate + H2O → (4S)-4-hydroxy-2-oxoheptanedioate in the cytosol. 2-oxo-hepta-3-ene-1,7-dioic acid hydratase, encoded by ECIAI1_4571.
- (4S)-4-hydroxy-2-oxoheptanedioate → succinate semialdehyde + pyruvate in the cytosol. 2,4-dihydroxyhept-2-ene-1,7-dioic acid aldolase, encoded by ECIAI1_4570.
- succinate semialdehyde + H2O + NADP+ → succinate + 2 H+ + NADPH in the cytosol. Succinate-semialdehyde:NADP+ oxidoreductase, encoded by ECIAI1_2757.